# De Novo Triacylglycerol Biosynthesis TG(24:0/14:1(9Z)/20:1(11Z)) (SMP0020224, PW021099)

Organism: Homo sapiens
Category: Metabolic

## Steps
1. NADH + Dihydroxyacetone phosphate + Hydrogen Ion => NAD + Glycerol 3-phosphate; catalyst: Glycerol-3-phosphate dehydrogenase [NAD(+)], cytoplasmic (GPD1)
2. Tetracosanoyl-CoA + Glycerol 3-phosphate => Coenzyme A + LPA(24:0/0:0); catalyst: Glycerol-3-phosphate acyltransferase 1, mitochondrial (GPAM)
3. Myristoleoyl-CoA + LPA(24:0/0:0) => Coenzyme A + PA(24:0/14:1(9Z)); catalyst: 1-acyl-sn-glycerol-3-phosphate acyltransferase alpha (AGPAT1)
4. Water + PA(24:0/14:1(9Z)) => DG(24:0/14:1(9Z)/0:0) + Phosphate; catalyst: Phosphatidate phosphatase LPIN1 (LPIN1)
5. Gondoyl-CoA + DG(24:0/14:1(9Z)/0:0) => Coenzyme A + TG(24:0/14:1(9Z)/20:1(11Z)); catalyst: Diacylglycerol O-acyltransferase 1 (DGAT1)

## Linked pathways
Glycolysis via Dihydroxyacetone phosphate

## Proteins
Glycerol-3-phosphate acyltransferase 1, mitochondrial (GPAM, Q9HCL2); Glycerol-3-phosphate dehydrogenase [NAD(+)], cytoplasmic (GPD1, P21695); 1-acyl-sn-glycerol-3-phosphate acyltransferase alpha (AGPAT1, Q99943); Diacylglycerol O-acyltransferase 1 (DGAT1, O75907); Phosphatidate phosphatase LPIN1 (LPIN1, Q14693)

## Metabolites
Coenzyme A; DG(24:0/14:1(9Z)/0:0); Dihydroxyacetone phosphate; Glycerol 3-phosphate; Gondoyl-CoA; Hydrogen Ion; LPA(24:0/0:0); Myristoleoyl-CoA; NAD; NADH; PA(24:0/14:1(9Z)); Phosphate; TG(24:0/14:1(9Z)/20:1(11Z)); Tetracosanoyl-CoA; Water

## Description
A triglyceride (TG, triacylglycerol, TAG, or triacylglyceride) is an ester derived from glycerol and three fatty acids. Triglycerides are the main constituents of body fat in humans and other animals, as well as vegetable fat. They are also present in the blood to enable the bidirectional transference of adipose fat and blood glucose from the liver, and are a major component of human skin oils. (Wikipedia) De novo biosynthesis of triglycerides is also known as the phosphatidic acid pathway, and it is mainly associated with the liver and adipose tissue. All membrane-localized enzymes are coloured dark green in the image. First, dihydroxyacetone phosphate (or glycerone phosphate) from glycolysis is used by the cytosolic enzyme glycerol-3-phosphate dehydrogenase [NAD(+)] to synthesize sn-glycerol 3-phosphate. Second, the mitochondrial outer membrane enzyme glycerol-3-phosphate acyltransferase esterifies an acyl-group to the sn-1 position of sn-glycerol 3-phosphate to form 1-acyl-sn-glycerol 3-phosphate (lysophosphatidic acid or LPA). The next three steps are localized to the endoplasmic reticulum membrane. The enzyme 1-acyl-sn-glycerol-3-phosphate acyltransferase converts LPA into phosphatidic acid (1,2-diacyl-sn-glycerol 3-phosphate) by esterifying an acyl-group to the sn-2 position of the glycerol backbone. Next, magnesium-dependent phosphatidate phosphatase catalyzes the conversion of phosphatidic acid into diacylglycerol. Last, the enzyme diacylglycerol O-acyltransferase synthesizes triacylglycerol from diacylglycerol and a fatty acyl-CoA.

## References
PMID 18238778, PMID 21873652, PMID 16214399, PMID 8944226, PMID 24549054, PMID 7772607, PMID 14702039, PMID 17974005